One subsystem of 936153.3 (emmamglass/PATHGENN), a genome-scale metabolic model of Enterococcus faecalis 62: 8 reactions and 26 genes.
The model file names no subsystems; reactions are grouped by the subsystem or pathway that their identifiers have in BiGG, VMH, KEGG or MetaCyc, so a group may be only a fragment of its pathway.
The model names genes by KEGG entries, such as elm:ELI_0642. These are probably homologs, not this organism's own genes.

- Selenite + 3 NADPH + 4 H+ <=> Selenide + 3 H2O + 3 NADP in the cytosol. Hydrogen selenide:NADP+ oxidoreductase (EC 1.8.1.-, 1.8.1.9), encoded by elm:ELI_0642 or efa:EF1338 or tum:CBW65_19860 or camu:CA2015_1308 or sphz:E3D81_00260 or efl:EF62_2892 or tfa:BW733_11380 or chrz:CO230_04525.
- H2O + ATP + Selenide <=> Phosphate + AMP + H+ + Selenophosphate in the cytosol. Selenide,Water Dikinase (EC 2.7.9.3), encoded by efl:EF62_2737.
- Selenophosphate + L-Seryl-tRNA(Sec) <=> L-Selenocysteinyl-tRNA(Sec) + Phosphate + 2 H+ in the cytosol. Selenocysteine synthase (EC 2.9.1.1), encoded by efl:EF62_1210 or efl:EF62_0062.
- Methylselenic acid + 2 NADPH + 3 H+ <=> Methaneselenol + 2 H2O + 2 NADP in the cytosol. methaneselenol:NADP+ oxidoreductase (EC 1.8.1.9), encoded by elm:ELI_0642 or efa:EF1338 or tum:CBW65_19860 or camu:CA2015_1308 or sphz:E3D81_00260 or efl:EF62_2892 or tfa:BW733_11380 or chrz:CO230_04525.
- Selenomethionine + H2O <=> Methaneselenol + NH3 + 2-Oxobutyrate in the cytosol. Selenomethionine methanethiol-lyase (deaminating) (EC 4.4.1.1, 4.4.1.11), encoded by gai:IMCC3135_27095 or cbi:CLJ_B0032.
- Selenocystathionine + H2O <=> Selenohomocysteine + NH3 + Pyruvate in the cytosol. Selenocystathionine L-homocysteine-lyase (deaminating) (EC 4.4.1.8), encoded by efl:EF62_0418 or efl:EF62_0004 or efl:EF62_0679 or tta:Theth_1508.
- 5-Methyltetrahydropteroyltri-L-glutamate + Selenohomocysteine <=> Tetrahydropteroyltri-L-glutamate + Selenomethionine in the cytosol. 5-methyltetrahydropteroyltri-L-glutamate:L-selenohomocysteine Se-methyltransferase (EC 2.1.1.13, 2.1.1.14), encoded by daa:AKL17_2636 or efl:EF62_0728.
- Selenate + ATP <=> PPi + Adenylylselenate in the cytosol. ATP:selenate adenylyltransferase (EC 2.7.7.4), encoded by bsym:CIT39_26695 or fer:FNB15_04195 or bvl:BF3285c1_0489 or nmv:NITMOv2_0338 or pmob:HG718_01310 or ksc:CD178_02331 or rpd:RPD_1153.

Subsystem: Selenocompound metabolism